1496.5981.PATRIC.KEGGprot.bhi (csbl/cdifficile_diet_interactions): Pentose and glucuronate interconversions
Organism: an organism or community that the file does not name
8 reactions and 16 genes.
The model file names no subsystems; reactions are grouped by the subsystem or pathway that their identifiers have in BiGG, VMH, KEGG or MetaCyc, so a group may be only a fragment of its pathway.
Identifiers like cdc:CD196_2070 are KEGG genes, often of other species, which seem to stand in for this genome's matching genes.

1. 2,5-dioxopentanoate:NADP+ 5-oxidoreductase (rxn00196_c), EC 1.2.1.26, 1.2.1.3
   2,5-Dioxopentanoate + H2O + NADP <-> NADPH + 2-Oxoglutarate + 2 H+  (cytosol)
   Genes: cdc:CD196_2070

2. D-Altronate Hydro-Lyase (2-Dehydro-3-Deoxy-D-Gluconate-Forming) (rxn01122_c), EC 4.2.1.7
   D-Altronate -> 2-keto-3-deoxygluconate + H2O  (cytosol)
   Genes: cdf:CD630_28710 or cdf:CD630_28720 or cdf:CD630_30030 or cdf:CD630_30020

3. 2,3-cis-polyol(DPN) dehydrogenase (C3-5) (rxn37675_c), EC 1.1.1.9
   Xylitol + NAD <-> D-Lyxulose + NADH + H+  (cytosol)
   Genes: cdf:CD630_23230 or cdf:CD630_04900 or cdc:CD196_2134 or cdf:CD630_23240

4. D-xylose aldose-ketose-isomerase (rxn38835_c), EC 5.3.1.5
   alpha-D-Xylose <-> D-Lyxulose  (cytosol)
   Genes: cdf:CD630_30640

5. Xylulokinase (rxn32122_c), EC 2.7.1.17
   ATP + D-Lyxulose <-> ADP + H+ + D-Xylulose5-phosphate  (cytosol)
   Genes: cdf:CD630_30650

6. L-ribulose-5-phosphate 4-epimerase (rxn04082_c), EC 5.1.3.4
   L-ribulose-5-phosphate <-> D-Xylulose5-phosphate  (cytosol)
   Genes: cdf:CD630_22780

7. 2-Dehydro-3-Deoxy-D-Pentonate Glycolaldehyde-Lyase (Pyruvate-Forming) (rxn01306_c), EC 4.1.2.28
   2-Dehydro-3-deoxy-D-xylonate <-> Glycolaldehyde + Pyruvate  (cytosol)
   Genes: cdf:CD630_30000 or lrs:PX52LOC_00995

8. GALU (rxn38117_c), EC 2.7.7.9
   UTP + Glucose-1-phosphate <-> PPi + UDP-glucose  (cytosol)
   Genes: cdf:CD630_27150 or cdf:CD630_34880